Exchange and demand reactions in an organism or community that the file does not name
Subsystem of CS_bin_20_pep (JianfengLiu1/Biohydrogen_GEMs_iMeta), a genome-scale metabolic model of an organism or community that the file does not name. It holds 2 reactions.

Boundary reactions, cytosol, leaves the system: Aminoacetaldehyde; Siroheme.